One subsystem of fwgem Ectocarpus sp6 SP, a genome-scale metabolic model of Ectocarpus: 9 reactions and 16 genes.

reaction | equation | compartment | EC | gene rule | PMID
RXN-10654 | a (5Z)-dodec-5-enoyl-[acp] + a malonyl-[acp] + H+ -> a (7Z)-3-oxotetradec-7-enoyl-[acp] + a soluble [acyl-carrier protein] + CO2 | cytosol | - | (Ecto_sp6_S_contig3_9066_1) or (Ecto_sp6_S_contig97_18697_1) or (Ecto_sp6_S_contig12_2046_1) | -
RXN-10655 | a (7Z)-3-oxotetradec-7-enoyl-[acp] + NADPH + H+ -> a (3R,7Z)-3-hydroxytetradec-7-enoyl-[acp] + NADP+ | cytosol | - | (Ecto_sp6_S_contig134_3219_1) or (Ecto_sp6_S_contig4_11548_1) or (Ecto_sp6_S_contig48_12848_1) or (Ecto_sp6_S_contig18_5224_1) or (Ecto_sp6_S_contig4_11235_1) or (Ecto_sp6_S_contig7_15992_1) | -
RXN-10656 | a (3R,7Z)-3-hydroxytetradec-7-enoyl-[acp] -> a (2E,7Z)-tetradeca-2,7-dienoyl-[acp] + H2O | cytosol | - | Ecto_sp6_S_contig16_4422_1 | -
RXN-10657 | a (2E,7Z)-tetradeca-2,7-dienoyl-[acp] + NADH + H+ -> a (7Z)-tetradec-7-enoyl-[acp] + NAD+ | cytosol | - | (Ecto_sp6_S_contig51_13622_1) or (Ecto_sp6_S_contig3_8965_1) or (Ecto_sp6_S_contig75_16644_1) | -
RXN-10658 | a (7Z)-tetradec-7-enoyl-[acp] + a malonyl-[acp] + H+ -> a (9Z)-3-oxohexadec-9-enoyl-[acp] + a soluble [acyl-carrier protein] + CO2 | cytosol | - | (Ecto_sp6_S_contig97_18697_1) or (Ecto_sp6_S_contig12_2046_1) or (Ecto_sp6_S_contig3_9066_1) | -
RXN-10659 | a (9Z)-3-oxohexadec-9-enoyl-[acp] + NADPH + H+ -> a (3R,9Z)-3-hydroxyhexadec-9-enoyl-[acp] + NADP+ | cytosol | - | (Ecto_sp6_S_contig134_3219_1) or (Ecto_sp6_S_contig4_11548_1) or (Ecto_sp6_S_contig48_12848_1) or (Ecto_sp6_S_contig18_5224_1) or (Ecto_sp6_S_contig4_11235_1) or (Ecto_sp6_S_contig7_15992_1) | -
RXN-10660 | a (3R,9Z)-3-hydroxyhexadec-9-enoyl-[acp] -> a (2E,9Z)-hexadeca-2,9-dienoyl-[acp] + H2O | cytosol | - | Ecto_sp6_S_contig16_4422_1 | -
RXN-10661 | NADH + a (2E,9Z)-hexadeca-2,9-dienoyl-[acp] + H+ -> a palmitoleoyl-[acp] + NAD+ | cytosol | - | (Ecto_sp6_S_contig51_13622_1) or (Ecto_sp6_S_contig3_8965_1) or (Ecto_sp6_S_contig75_16644_1) | -
myristoyl-[acyl-carrier-protein] hydrolase | a palmitoleoyl-[acp] + H2O -> palmitoleate + a soluble [acyl-carrier protein] + H+ | cytosol | - | (Ecto_sp6_S_contig19_5505_1) or (Ecto_sp6_S_contig78_16844_1) or (Ecto_sp6_S_contig43_12242_1) | -

Subsystem: palmitoleate biosynthesis I (from (5Z)-dodec-5-enoate)